AGORA2 Staphylococcus aureus M1394: genome-scale metabolic model of Staphylococcus aureus M1394 (version 2.01)
AGORA2 reconstructs the metabolism of human-associated microbes: drafts from KBase/ModelSEED refined with the DEMETER pipeline (Heinken et al. 2023, PMID 36658342).

The model has 1392 reactions, 1159 metabolites and 827 genes. Metabolites by compartment: cytosol 999, extracellular space 160.

Subsystems (reactions, genes):
- Transport, extracellular: 184, 147
- Exchange/demand reaction: 177, 112
- Glycerophospholipid metabolism: 160, 22
- Fatty acid synthesis: 124, 11
- Cell wall biosynthesis: 74, 32
- Nucleotide interconversion: 67, 30
- Valine, leucine, and isoleucine metabolism: 33, 26
- Glycolysis/gluconeogenesis: 33, 33
- Ubiquinone and other terpenoid-quinone biosynthesis: 24, 12
- Arginine and proline metabolism: 24, 25
- Folate metabolism: 24, 18
- Pyrimidine synthesis: 23, 14
- Pyruvate metabolism: 22, 27
- Glycine, serine, alanine, and threonine metabolism: 22, 23
- Citric acid cycle: 21, 21
- Pentose phosphate pathway: 20, 19
- Methionine and cysteine metabolism: 19, 20
- Peptide metabolism: 18, 3
- Histidine metabolism: 17, 16
- Vitamin B2 metabolism: 14, 13
- Aminosugar metabolism: 13, 16
- Reactions with no subsystem: 13, 19
- Thiamine metabolism: 12, 9
- Vitamin B12 metabolism: 11, 3
- CoA synthesis: 11, 10
- Purine synthesis: 11, 12
- Phenylalanine metabolism: 11, 11
- Purine catabolism: 10, 9
- Heme synthesis: 10, 10
- Pyrimidine catabolism: 10, 4
- NAD metabolism: 10, 8
- Galactose metabolism: 9, 6
- Tryptophan metabolism: 9, 14
- Fatty acid oxidation: 9, 8
- Lysine metabolism: 8, 8
- Alanine and aspartate metabolism: 8, 8
- Terpenoid backbone biosynthesis: 8, 5
- Glutamate metabolism: 7, 10
- Glyoxylate and dicarboxylate metabolism: 7, 9
- Glutathione metabolism: 6, 4
- Urea cycle: 6, 7
- Cholesterol metabolism: 6, 5
- Fructose and mannose metabolism: 6, 6
- Propanoate metabolism: 5, 7
- Butanoate metabolism: 5, 6
- Squalene and cholesterol synthesis: 5, 5
- Starch and sucrose metabolism: 5, 3
- Unassigned: 5, 4
- Beta-alanine metabolism: 4, 3
- Drug metabolism: 4, 3
- Nucleotide salvage pathway: 4, 4
- Biotin metabolism: 4, 5
- Pentose and glucuronate interconversions: 3, 3
- Tetrahydrobiopterin metabolism: 3, 2
- Naphthalene degradation: 3, 1
- Inositol phosphate metabolism: 3, 1
- Tyrosine metabolism: 3, 4
- ROS detoxification: 3, 8
- Polycyclic aromatic hydrocarbon degradation: 2, 1
- Vitamin B6 metabolism: 2, 3
- Aminobenzoate degradation: 2, 2
- Methane metabolism: 2, 2
- Oxidative phosphorylation: 2, 5
- tRNA Charging: 2, 2
- Nitrogen metabolism: 2, 1
- Sulfur metabolism: 2, 4
- Benzoate degradation: 1, 1
- Miscellaneous: 1, 0
- Selenoamino acid metabolism: 1, 1
- Biosynthesis of siderophore group nonribosomal peptides: 1, 1
- Lipoate metabolism: 1, 2
- Others: 1, 1